Vitamin B6 metabolism in Aliivibrio salmonicida
Subsystem of Aliivibrio_salmonicida_A_A25_bc69__testmultiplegenomes_RAST_fbamodel_SEED_model (TheMEMOLab/SalmonMicrobialGenomeAtlas_SMGA), a genome-scale metabolic model of Aliivibrio salmonicida. It holds 12 reactions and 10 genes.
The model file names no subsystems; reactions are grouped by the subsystem or pathway that their identifiers have in BiGG, VMH, KEGG or MetaCyc, so a group may be only a fragment of its pathway.

1. pyridoxine 5'-phosphate synthase, EC 2.6.99.2
   1-deoxy-D-xylulose5-phosphate + 3-Amino-2-oxopropyl phosphate -> 2 H2O + Phosphate + H+ + Pyridoxine phosphate  (cytosol_0)
   Genes: Aliivibrio_salmonicida_A_A25_bc69__testmultiplegenomes.RAST.CDS.2368

2. Pyridoxine 5-phosphate:oxygen oxidoreductase (deaminating), EC 1.4.3.5
   O2 + Pyridoxine phosphate -> Pyridoxal phosphate + H2O2  (cytosol_0)
   Genes: Aliivibrio_salmonicida_A_A25_bc69__testmultiplegenomes.RAST.CDS.3801

3. pyridoxal-5'-phosphate phosphohydrolase, EC 3.1.3.74
   H2O + Pyridoxal phosphate -> Phosphate + Pyridoxal  (cytosol_0)
   Genes: Aliivibrio_salmonicida_A_A25_bc69__testmultiplegenomes.RAST.CDS.2756

4. ATP:pyridoxal 5'-phosphotransferase, EC 2.7.1.35
   ATP + Pyridoxal -> ADP + Pyridoxal phosphate + H+  (cytosol_0)
   Genes: Aliivibrio_salmonicida_A_A25_bc69__testmultiplegenomes.RAST.CDS.2333

5. D-erythrose 4-phosphate:NAD+ oxidoreductase, EC 1.2.1.72
   H2O + NAD + D-Erythrose4-phosphate -> NADH + 2 H+ + 4-Phosphoerythronate  (cytosol_0)
   Genes: Aliivibrio_salmonicida_A_A25_bc69__testmultiplegenomes.RAST.CDS.437

6. 4-phospho-D-erythronate:NAD+ 2-oxidoreductase, EC 1.1.1.290
   NAD + 4-Phosphoerythronate <-> NADH + H+ + 2-Oxo-3-hydroxy-4-phosphobutanoate  (cytosol_0)
   Genes: Aliivibrio_salmonicida_A_A25_bc69__testmultiplegenomes.RAST.CDS.879

7. O-Phospho-4-hydroxy-L-threonine:2-oxoglutarate aminotransferase, EC 2.6.1.52
   2-Oxoglutarate + 4-(Phosphonooxy)-threonine <-> L-Glutamate + 2-Oxo-3-hydroxy-4-phosphobutanoate  (cytosol_0)
   Genes: Aliivibrio_salmonicida_A_A25_bc69__testmultiplegenomes.RAST.CDS.1921 or Aliivibrio_salmonicida_A_A25_bc69__testmultiplegenomes.RAST.CDS.1965

8. NAD-dependent threonine 4-phosphate dehydrogenase, EC 1.1.1.262
   NAD + 4-(Phosphonooxy)-threonine <-> NADH + H+ + 2-Amino-3-oxo-4-phosphonooxybutyrate  (cytosol_0)
   Genes: Aliivibrio_salmonicida_A_A25_bc69__testmultiplegenomes.RAST.CDS.254

9. O-Phospho-4-hydroxy-L-threonine phospho-lyase (adding water), EC 4.2.3.1
   H2O + 4-(Phosphonooxy)-threonine -> Phosphate + 4-Hydroxy-L-threonine  (cytosol_0)
   Genes: Aliivibrio_salmonicida_A_A25_bc69__testmultiplegenomes.RAST.CDS.2401

10. ATP pyridoxine 5 phosphotransferase, EC 2.7.1.-, 2.7.1.35
   ATP + Pyridoxol -> ADP + H+ + Pyridoxine phosphate  (cytosol_0)
   Genes: Aliivibrio_salmonicida_A_A25_bc69__testmultiplegenomes.RAST.CDS.2333

11. ATP:pyridoxal 5'-phosphotransferase, EC 2.7.1.35
   ATP + PM -> ADP + H+ + Pyridoxamine phosphate  (cytosol_0)
   Genes: Aliivibrio_salmonicida_A_A25_bc69__testmultiplegenomes.RAST.CDS.2333

12. Pyridoxamine-5'-phosphate:oxygen oxidoreductase (deaminating), EC 1.4.3.5
   H2O + O2 + Pyridoxamine phosphate -> NH3 + Pyridoxal phosphate + H2O2  (cytosol_0)
   Genes: Aliivibrio_salmonicida_A_A25_bc69__testmultiplegenomes.RAST.CDS.3801